Btheta_base (Unsaif/metabolic_modelling_advancements): Butanoate metabolism
Organism: an organism or community that the file does not name
4 reactions and 4 genes.
The model file names no subsystems; reactions are grouped by the subsystem or pathway that their identifiers have in BiGG, VMH, KEGG or MetaCyc, so a group may be only a fragment of its pathway.

reaction | equation | compartment | EC | gene rule | PMID
R R  butanediol dehydrogenase | NAD+ + R R 2 3 Butanediol <-> H+ + NADH + R Acetoin | cytosol | 1.1.1.4 | NP_813335.1 | -
Butyrate kinase | ATP + Butyrate (n-C4:0) -> ADP + Butanoyl phosphate | cytosol | 2.7.2.7 | NP_811465.1 | -
Phosphate butyryltransferase | Butanoyl-CoA + Phosphate <-> CoA + Butanoyl phosphate | cytosol | 2.3.1.19 | NP_811464.1 | -
HCO3 equilibration reaction | CO2 + H2O <-> H+ + Bicarbonate | cytosol | 4.2.1.1 | NP_810594.1 (can also be spontaneous) | -